A KEGG organism pathway
Organism: Corynebacterium pseudotuberculosis PAT10 (Prokaryotes > Bacteria > Actinomycetota > Corynebacterium)
Genes are placed on KEGG's reference pathway by orthology. The organism may not use every step.

Reactions:
* Trinitrotoluene => 4-Hydroxylamino-2,6-dinitrotoluene. Trinitrotoluene + 2 NADPH + 2 H+ <=> 4-Hydroxylamino-2,6-dinitrotoluene + 2 NADP+ + H2O (R08014, EC 1.-.-.-). Catalysed by N-ethylmaleimide reductase: nemA (CpPAT10_0317).
* Trinitrotoluene => 4-Hydroxylamino-2,6-dinitrotoluene. Trinitrotoluene + 2 NADH + 2 H+ <=> 4-Hydroxylamino-2,6-dinitrotoluene + 2 NAD+ + H2O (R08017, EC 1.-.-.-). Catalysed by N-ethylmaleimide reductase: nemA.
* Trinitrotoluene => 2-Hydroxylamino-4,6-dinitrotoluene. Trinitrotoluene + 2 NADH + 2 H+ <=> 2-Hydroxylamino-4,6-dinitrotoluene + 2 NAD+ + H2O (R08042, EC 1.-.-.-). Catalysed by N-ethylmaleimide reductase: nemA.

The pathway described above: Nitrotoluene degradation - Corynebacterium pseudotuberculosis PAT10
KEGG pathway cpz00633
Class: Metabolism > Xenobiotics biodegradation and metabolism
